SRR9275390.asm1 (Gibbons-Lab/2021_microbiome_course_data): Membrane Lipid Metabolism
Organism: an organism or community that the file does not name
34 reactions and 4 genes.
The model file names no subsystems; reactions are grouped by the subsystem or pathway that their identifiers have in BiGG, VMH, KEGG or MetaCyc, so a group may be only a fragment of its pathway.

- Acetyl-CoA + Hexanoyl-CoA (n-C6:0CoA) ⇌ 3-Oxooctanoyl-CoA + CoA in the cytosol. Acetyl-CoA C-acyltransferase (hexanoyl-CoA) (r) (EC 2.3.1.9), no gene assigned.
- 3-Oxooctanoyl-CoA + H+ + NADH ⇌ (S)-3-Hydroxyoctanoyl-CoA + NAD+ in the cytosol. 3-hydroxyacyl-CoA dehydrogenase (3-oxooctanoyl-CoA) (EC 1.1.1.211, 1.1.1.35), encoded by k141_18_15.
- (S)-3-Hydroxyoctanoyl-CoA ⇌ H2O + Trans-Oct-2-enoyl-CoA in the cytosol. 3-hydroxyacyl-CoA dehydratase (3-hydroxyoctanoyl-CoA) (EC 4.2.1.17, 4.2.1.74), encoded by k141_18_15.
- FAD + Octanoyl-CoA (n-C8:0CoA) ⇌ FADH2 + Trans-Oct-2-enoyl-CoA in the cytosol. Acyl-CoA dehydrogenase (octanoyl-CoA) (EC 1.3.3.6, 1.3.8.7, 1.3.8.8, 1.3.99.-, 1.3.99.3), no gene assigned.
- (S)-3-Hydroxyoctanoyl-CoA + NAD+ → 3-Oxooctanoyl-CoA + H+ + NADH in the cytosol. 3-hydroxyacyl-CoA dehydrogenase (3-oxooctanoyl-CoA) (EC 1.1.1.211, 1.1.1.35), encoded by k141_18_15.
- Acetyl-CoA + Octanoyl-CoA (n-C8:0CoA) ⇌ 3-Oxodecanoyl-CoA + CoA in the cytosol. Acetyl-CoA C-acyltransferase (octanoyl-CoA) (r) (EC 2.3.1.16, 2.3.1.9), no gene assigned.
- 3-Oxodecanoyl-CoA + H+ + NADH ⇌ (S)-3-Hydroxydecanoyl-CoA + NAD+ in the cytosol. 3-hydroxyacyl-CoA dehydrogenase (3-oxodecanoyl-CoA) (EC 1.1.1.211, 1.1.1.35), encoded by k141_18_15.
- (S)-3-Hydroxydecanoyl-CoA ⇌ Trans-Dec-2-enoyl-CoA + H2O in the cytosol. 3-hydroxyacyl-CoA dehydratase (3-hydroxydecanoyl-CoA) (EC 4.2.1.17, 4.2.1.74), encoded by k141_18_15.
- (S)-3-Hydroxydecanoyl-CoA + NAD+ → 3-Oxodecanoyl-CoA + H+ + NADH in the cytosol. 3-hydroxyacyl-CoA dehydrogenase (3-oxodecanoyl-CoA) (EC 1.1.1.211, 1.1.1.35), encoded by k141_18_15.
- Acetyl-CoA + ATP + Bicarbonate → ADP + H+ + Malonyl CoA + Phosphate in the cytosol. Acetyl-CoA carboxylase (EC 6.4.1.2), encoded by k141_0_10 or k141_0_9 or (k141_0_10 and k141_0_9).
- Acyl carrier protein + Malonyl CoA ⇌ CoA + Malonyl-[acyl-carrier protein] in the cytosol. Malonyl-CoA-ACP transacylase (EC 2.3.1.-, 2.3.1.0, 2.3.1.39, 2.3.1.85, 2.3.1.86), encoded by k141_0_8.
- Tetradecenoyl-CoA (n-C14:1CoA) ⇌ Trans-Tetradec-2-enoyl-CoA in the cytosol. 3-cis-2-trans-enoyl-CoA isomerase (EC 5.3.3.8), encoded by k141_18_15.
- (S)-3-Hydroxytetradecanoyl-CoA ⇌ H2O + Trans-Tetradec-2-enoyl-CoA in the cytosol. 3-hydroxyacyl-CoA dehydratase (3-hydroxytetradecanoyl-CoA) (EC 4.2.1.17, 4.2.1.74), encoded by k141_18_15.
- Hexadecenoyl-CoA (n-C16:1CoA) ⇌ Trans-Hexadec-2-enoyl-CoA in the cytosol. 3-cis-2-trans-enoyl-CoA isomerase (EC 5.3.3.8), encoded by k141_18_15.
- (S)-3-Hydroxyhexadecanoyl-CoA ⇌ H2O + Trans-Hexadec-2-enoyl-CoA in the cytosol. 3-hydroxyacyl-CoA dehydratase (3-hydroxyhexadecanoyl-CoA) (EC 4.2.1.17, 4.2.1.74), encoded by k141_18_15.
- Octadecenoyl-CoA (n-C18:1CoA) ⇌ Trans-Octadec-2-enoyl-CoA in the cytosol. 3-cis-2-trans-enoyl-CoA isomerase (EC 5.3.3.8), encoded by k141_18_15.
- (S)-3-Hydroxyoctadecanoyl-CoA ⇌ H2O + Trans-Octadec-2-enoyl-CoA in the cytosol. 3-hydroxyacyl-CoA dehydratase (3-hydroxyoctadecanoyl-CoA) (EC 4.2.1.134, 4.2.1.17), encoded by k141_18_15.
- 3-Ocopentanoyl-CoA + H+ + NADH ⇌ 3-Hydroxypentoyl-CoA + NAD+ in the cytosol. 3-hydroxyacyl-CoA dehydrogenase (3-hydroxyacyl-CoA dehydrogenase (3-oxovaleryl-CoA)), encoded by k141_18_15.
- 3-Hydroxypentoyl-CoA ⇌ H2O + Pent-2-enoyl-CoA in the cytosol. 3-hydroxyacyl-CoA dehydratase (3-hydroxypentanoyl-CoA), encoded by k141_18_15.
- (S)-3-Hydroxybutanoyl-CoA ⇌ Crotonoyl-CoA + H2O in the cytosol. 3-hydroxyacyl-CoA dehydratase (3-hydroxybutanoyl-CoA) (EC 4.2.1.150, 4.2.1.17, 4.2.1.55), encoded by k141_18_15.
- (S)-3-Hydroxyhexanoyl-CoA ⇌ H2O + Trans-Hex-2-enoyl-CoA in the cytosol. 3-hydroxyacyl-CoA dehydratase (3-hydroxyhexanoyl-CoA) (EC 4.2.1.17, 4.2.1.74), encoded by k141_18_15.
- (S)-3-Hydroxydodecanoyl-CoA ⇌ Trans-Dodec-2-enoyl-CoA + H2O in the cytosol. 3-hydroxyacyl-CoA dehydratase (3-hydroxydodecanoyl-CoA) (EC 4.2.1.17, 4.2.1.74), encoded by k141_18_15.
- Acetoacetyl-CoA + H+ + NADH ⇌ (S)-3-Hydroxybutanoyl-CoA + NAD+ in the cytosol. 3-hydroxyacyl-CoA dehydrogenase (acetoacetyl-CoA) (EC 1.1.1.35), encoded by k141_18_15.
- (S)-3-Hydroxybutanoyl-CoA + NAD+ → Acetoacetyl-CoA + H+ + NADH in the cytosol. 3-hydroxyacyl-CoA dehydrogenase (acetoacetyl-CoA) (EC 1.1.1.35), encoded by k141_18_15.
- 3-Oxohexanoyl-CoA + H+ + NADH ⇌ (S)-3-Hydroxyhexanoyl-CoA + NAD+ in the cytosol. 3-hydroxyacyl-CoA dehydrogenase (3-oxohexanoyl-CoA) (EC 1.1.1.211, 1.1.1.35), encoded by k141_18_15.
- (S)-3-Hydroxyhexanoyl-CoA + NAD+ → 3-Oxohexanoyl-CoA + H+ + NADH in the cytosol. 3-hydroxyacyl-CoA dehydrogenase (3-oxohexanoyl-CoA) (EC 1.1.1.211, 1.1.1.35), encoded by k141_18_15.
- 3-Oxododecanoyl-CoA + H+ + NADH ⇌ (S)-3-Hydroxydodecanoyl-CoA + NAD+ in the cytosol. 3-hydroxyacyl-CoA dehydrogenase (3-oxododecanoyl-CoA) (EC 1.1.1.211, 1.1.1.35), encoded by k141_18_15.
- (S)-3-Hydroxydodecanoyl-CoA + NAD+ → 3-Oxododecanoyl-CoA + H+ + NADH in the cytosol. 3-hydroxyacyl-CoA dehydrogenase (3-oxododecanoyl-CoA) (EC 1.1.1.211, 1.1.1.35), encoded by k141_18_15.
- 3-Oxotetradecanoyl-CoA + H+ + NADH ⇌ (S)-3-Hydroxytetradecanoyl-CoA + NAD+ in the cytosol. 3-hydroxyacyl-CoA dehydrogenase (3-oxotetradecanoyl-CoA) (EC 1.1.1.211, 1.1.1.35), encoded by k141_18_15.
- (S)-3-Hydroxytetradecanoyl-CoA + NAD+ → 3-Oxotetradecanoyl-CoA + H+ + NADH in the cytosol. 3-hydroxyacyl-CoA dehydrogenase (3-oxotetradecanoyl-CoA) (EC 1.1.1.211, 1.1.1.35), encoded by k141_18_15.
- 3-Oxohexadecanoyl-CoA + H+ + NADH ⇌ (S)-3-Hydroxyhexadecanoyl-CoA + NAD+ in the cytosol. 3-hydroxyacyl-CoA dehydrogenase (3-oxohexadecanoyl-CoA) (EC 1.1.1.211, 1.1.1.35), encoded by k141_18_15.
- (S)-3-Hydroxyhexadecanoyl-CoA + NAD+ → 3-Oxohexadecanoyl-CoA + H+ + NADH in the cytosol. 3-hydroxyacyl-CoA dehydrogenase (3-oxohexadecanoyl-CoA) (EC 1.1.1.211, 1.1.1.35), encoded by k141_18_15.
- 3-Oxooctadecanoyl-CoA + H+ + NADH ⇌ (S)-3-Hydroxyoctadecanoyl-CoA + NAD+ in the cytosol. 3-hydroxyacyl-CoA dehydrogenase (3-oxooctadecanoyl-CoA), peroxisomal (EC 1.1.1.35), encoded by k141_18_15.
- (S)-3-Hydroxyoctadecanoyl-CoA + NAD+ → 3-Oxooctadecanoyl-CoA + H+ + NADH in the cytosol. 3-hydroxyacyl-CoA dehydrogenase (3-oxooctadecanoyl-CoA) (EC 1.1.1.35), encoded by k141_18_15.

Genes: k141_0_10, k141_0_9, k141_18_15, k141_0_8